Starch metabolism in Alistipes finegoldii DSM 17242
Subsystem of EMBL GEMs Alistipes finegoldii DSM 17242, a genome-scale metabolic model of Alistipes finegoldii DSM 17242. It holds 3 reactions and 2 genes.
The model file names no subsystems; reactions are grouped by the subsystem or pathway that their identifiers have in BiGG, VMH, KEGG or MetaCyc, so a group may be only a fragment of its pathway.

1. Starch hydrolysis by alpha-1,4-amylase and alpha-1,6 pullulanase
   499 H2O + Starch n=1200 repeat units (300 repeat units amylose, 900 repeat units amylopectin, corresponds to potatoe starch) -> 100 D-Glucose + 100 Maltose + 300 Maltotriose  (extracellular space)
   Genes: WP_014775523.1 and WP_014775644.1

2. Amylose hydrolysis by alpha-1,4-amylase
   199 H2O + Amylose (n=300 repeat units, alpha-1,4-glc) -> 100 D-Glucose + 100 Maltose  (extracellular space)
   Genes: WP_014775644.1

3. Pullulane hydrolysis by alpha-1,6 pullulanase and ?
   399 H2O + Pullulan (n=1200 repeat units, alpha-1,4 and alph-1,6 bounds) -> 400 Maltotriose  (extracellular space)
   Genes: WP_014775523.1